Cardiolipin Biosynthesis CL(8:0/14:0/i-17:0/22:0) (SMP0309172)

Organism: Mus musculus
Category: Metabolite Pathway / Metabolic

Description
Cardiolipin (CL) is an important component of the inner mitochondrial membrane where it constitutes about 20% of the total lipid composition. It is essential for the optimal function of numerous enzymes that are involved in mitochondrial energy metabolism (Wikipedia). Cardiolipin biosynthesis occurs mainly in the mitochondria, but there also exists an alternative synthesis route for CDP-diacylglycerol that takes place in the endoplasmic reticulum. This second route may supplement this pathway. All membrane-localized enzymes are coloured dark green in the image. First, dihydroxyacetone phosphate (or glycerone phosphate) from glycolysis is used by the cytosolic enzyme glycerol-3-phosphate dehydrogenase [NAD(+)] to synthesize sn-glycerol 3-phosphate. Second, the mitochondrial outer membrane enzyme glycerol-3-phosphate acyltransferase esterifies an acyl-group to the sn-1 position of sn-glycerol 3-phosphate to form 1-acyl-sn-glycerol 3-phosphate (lysophosphatidic acid or LPA). Third, the enzyme 1-acyl-sn-glycerol-3-phosphate acyltransferase converts LPA into phosphatidic acid (PA or 1,2-diacyl-sn-glycerol 3-phosphate) by esterifying an acyl-group to the sn-2 position of the glycerol backbone. PA is then transferred to the inner mitochondrial membrane to continue cardiolipin synthesis. Fourth, magnesium-dependent phosphatidate cytidylyltransferase catalyzes the conversion of PA into CDP-diacylglycerol. Fifth, CDP-diacylglycerol--glycerol-3-phosphate 3-phosphatidyltransferase synthesizes phosphatidylglycerophosphate (PGP). Sixth, phosphatidylglycerophosphatase and protein-tyrosine phosphatase dephosphorylates PGP to form phosphatidylglycerol (PG). Last, cardiolipin synthase catalyzes the synthesis of cardiolipin by transferring a phosphatidyl group from a second CDP-diacylglycerol to PG. It requires a divalent metal cation cofactor.

References
PMID 3027100, PMID 3755721, PMID 3015943, PMID 1721057, PMID 16682971, PMID 16141072